Water-water cycle in an organism or community that the file does not name (part 195 of 206)
Subsystem of Model Exported from COBRA Toolbox (emilpaulitz/PCM), a genome-scale metabolic model of an organism or community that the file does not name. It holds 4779 reactions and 70 genes.

4497. photosystem II, EC 1.10.3.9
   2 H2O, water [chloroplast] + 4 H+, proton [chloroplast] + 4 Photon [chloroplast] + 2 Plastoquinone-9 [chloroplast] + 0.00847227 prot_G00024 [chloroplast] + 0.00585607 prot_G00137 [chloroplast] + 0.00852701 prot_G00232 [chloroplast] + 0.0043989 prot_G00284 [chloroplast] + 0.00411388 prot_G00503 [chloroplast] + 0.00354605 prot_G00579 [chloroplast] + 0.00334461 prot_G00816 [chloroplast] + 0.00721216 prot_G01079 [chloroplast] + 0.0106338 prot_G01365 [chloroplast] + 0.0118793 prot_G01575 [chloroplast] + 0.0170967 prot_G01601 [chloroplast] + 0.0266649 prot_G01698 [chloroplast] + 0.0033811 prot_G01765 [chloroplast] + 0.0144323 prot_P56761 [chloroplast] + 0.00342562 prot_P56779 [chloroplast] + 0.00150243 prot_P56781 [chloroplast] + 0.0025454 prot_P56782 [chloroplast] + 0.00239724 prot_P56790 [chloroplast] + 0.00163125 prot_P60129 [chloroplast] + 0.00139477 prot_P61839 [chloroplast] + 0.00161446 prot_P62095 [chloroplast] + 0.00152104 prot_P62100 [chloroplast] + 0.00138054 prot_P62109 [chloroplast] + 0.00172321 prot_P62113 [chloroplast] => O2, oxygen [chloroplast] + 4 H+, proton [thylakoidLumen] + 2 Plastoquinol-9 [chloroplast]
   Genes: ATTanz_1_CG10110 and ATTanz_1_CG10540 and ATTanz_1_CG11030 and ATTanz_1_CG11360 and ATTanz_1_1G15490 and ATTanz_1_1G42390 and ATTanz_1_1G59910 and ATTanz_1_1G70640 and ATTanz_1_2G14190 and ATTanz_1_2G29960 and ATTanz_1_3G30260 and ATTanz_1_4G28350 and ATTanz_1_5G66040 and AtCg00070 and AtCg00080 and AtCg00220 and AtCg00270 and AtCg00300 and AtCg00550 and AtCg00560 and AtCg00570 and AtCg00580 and AtCg00690 and AtCg00700

4498. photosystem II, EC 1.10.3.9
   2 H2O, water [chloroplast] + 4 H+, proton [chloroplast] + 4 Photon [chloroplast] + 2 Plastoquinone-9 [chloroplast] + 0.00847227 prot_G00024 [chloroplast] + 0.00585607 prot_G00137 [chloroplast] + 0.00852701 prot_G00232 [chloroplast] + 0.0043989 prot_G00284 [chloroplast] + 0.00411388 prot_G00503 [chloroplast] + 0.00354605 prot_G00579 [chloroplast] + 0.00334461 prot_G00816 [chloroplast] + 0.00721216 prot_G01079 [chloroplast] + 0.0106338 prot_G01365 [chloroplast] + 0.0033811 prot_G01568 [chloroplast] + 0.0118793 prot_G01575 [chloroplast] + 0.0266649 prot_G01698 [chloroplast] + 0.0170967 prot_G01731 [chloroplast] + 0.0144323 prot_P56761 [chloroplast] + 0.00342562 prot_P56779 [chloroplast] + 0.00150243 prot_P56781 [chloroplast] + 0.0025454 prot_P56782 [chloroplast] + 0.00239724 prot_P56790 [chloroplast] + 0.00163125 prot_P60129 [chloroplast] + 0.00139477 prot_P61839 [chloroplast] + 0.00161446 prot_P62095 [chloroplast] + 0.00152104 prot_P62100 [chloroplast] + 0.00138054 prot_P62109 [chloroplast] + 0.00172321 prot_P62113 [chloroplast] => O2, oxygen [chloroplast] + 4 H+, proton [thylakoidLumen] + 2 Plastoquinol-9 [chloroplast]
   Genes: ATTanz_1_CG10110 and ATTanz_1_CG10540 and ATTanz_1_CG10940 and ATTanz_1_CG11450 and ATTanz_1_1G15490 and ATTanz_1_1G42390 and ATTanz_1_1G59910 and ATTanz_1_1G70640 and ATTanz_1_2G14190 and ATTanz_1_2G29960 and ATTanz_1_3G30260 and ATTanz_1_4G28350 and ATTanz_1_5G66040 and AtCg00070 and AtCg00080 and AtCg00220 and AtCg00270 and AtCg00300 and AtCg00550 and AtCg00560 and AtCg00570 and AtCg00580 and AtCg00690 and AtCg00700

4499. photosystem II, EC 1.10.3.9
   2 H2O, water [chloroplast] + 4 H+, proton [chloroplast] + 4 Photon [chloroplast] + 2 Plastoquinone-9 [chloroplast] + 0.00847227 prot_G00024 [chloroplast] + 0.00585607 prot_G00137 [chloroplast] + 0.00852701 prot_G00232 [chloroplast] + 0.0043989 prot_G00284 [chloroplast] + 0.00411388 prot_G00503 [chloroplast] + 0.00354605 prot_G00579 [chloroplast] + 0.00334461 prot_G00816 [chloroplast] + 0.00721216 prot_G01079 [chloroplast] + 0.0106338 prot_G01365 [chloroplast] + 0.0118793 prot_G01575 [chloroplast] + 0.0170967 prot_G01639 [chloroplast] + 0.0266649 prot_G01698 [chloroplast] + 0.0033811 prot_G01722 [chloroplast] + 0.0144323 prot_P56761 [chloroplast] + 0.00342562 prot_P56779 [chloroplast] + 0.00150243 prot_P56781 [chloroplast] + 0.0025454 prot_P56782 [chloroplast] + 0.00239724 prot_P56790 [chloroplast] + 0.00163125 prot_P60129 [chloroplast] + 0.00139477 prot_P61839 [chloroplast] + 0.00161446 prot_P62095 [chloroplast] + 0.00152104 prot_P62100 [chloroplast] + 0.00138054 prot_P62109 [chloroplast] + 0.00172321 prot_P62113 [chloroplast] => O2, oxygen [chloroplast] + 4 H+, proton [thylakoidLumen] + 2 Plastoquinol-9 [chloroplast]
   Genes: ATTanz_1_CG10110 and ATTanz_1_CG10540 and ATTanz_1_CG10930 and ATTanz_1_CG11460 and ATTanz_1_1G15490 and ATTanz_1_1G42390 and ATTanz_1_1G59910 and ATTanz_1_1G70640 and ATTanz_1_2G14190 and ATTanz_1_2G29960 and ATTanz_1_3G30260 and ATTanz_1_4G28350 and ATTanz_1_5G66040 and AtCg00070 and AtCg00080 and AtCg00220 and AtCg00270 and AtCg00300 and AtCg00550 and AtCg00560 and AtCg00570 and AtCg00580 and AtCg00690 and AtCg00700

4500. photosystem II, EC 1.10.3.9
   2 H2O, water [chloroplast] + 4 H+, proton [chloroplast] + 4 Photon [chloroplast] + 2 Plastoquinone-9 [chloroplast] + 0.00847227 prot_G00024 [chloroplast] + 0.00585607 prot_G00137 [chloroplast] + 0.00852701 prot_G00232 [chloroplast] + 0.0043989 prot_G00284 [chloroplast] + 0.00411388 prot_G00503 [chloroplast] + 0.00354605 prot_G00579 [chloroplast] + 0.00334461 prot_G00816 [chloroplast] + 0.00721216 prot_G01079 [chloroplast] + 0.0106338 prot_G01365 [chloroplast] + 0.0118793 prot_G01575 [chloroplast] + 0.0170967 prot_G01639 [chloroplast] + 0.0033811 prot_G01684 [chloroplast] + 0.014829 prot_G01779 [chloroplast] + 0.0144323 prot_P56761 [chloroplast] + 0.00342562 prot_P56779 [chloroplast] + 0.00150243 prot_P56781 [chloroplast] + 0.0025454 prot_P56782 [chloroplast] + 0.00239724 prot_P56790 [chloroplast] + 0.00163125 prot_P60129 [chloroplast] + 0.00139477 prot_P61839 [chloroplast] + 0.00161446 prot_P62095 [chloroplast] + 0.00152104 prot_P62100 [chloroplast] + 0.00138054 prot_P62109 [chloroplast] + 0.00172321 prot_P62113 [chloroplast] => O2, oxygen [chloroplast] + 4 H+, proton [thylakoidLumen] + 2 Plastoquinol-9 [chloroplast]
   Genes: ATTanz_1_CG10110 and ATTanz_1_CG10430 and ATTanz_1_CG10930 and ATTanz_1_CG11570 and ATTanz_1_1G15490 and ATTanz_1_1G42390 and ATTanz_1_1G59910 and ATTanz_1_1G70640 and ATTanz_1_2G14190 and ATTanz_1_2G29960 and ATTanz_1_3G30260 and ATTanz_1_4G28350 and ATTanz_1_5G66040 and AtCg00070 and AtCg00080 and AtCg00220 and AtCg00270 and AtCg00300 and AtCg00550 and AtCg00560 and AtCg00570 and AtCg00580 and AtCg00690 and AtCg00700

4501. photosystem II, EC 1.10.3.9
   2 H2O, water [chloroplast] + 4 H+, proton [chloroplast] + 4 Photon [chloroplast] + 2 Plastoquinone-9 [chloroplast] + 0.00847227 prot_G00024 [chloroplast] + 0.00585607 prot_G00137 [chloroplast] + 0.00852701 prot_G00232 [chloroplast] + 0.0043989 prot_G00284 [chloroplast] + 0.00411388 prot_G00503 [chloroplast] + 0.00354605 prot_G00579 [chloroplast] + 0.00334461 prot_G00816 [chloroplast] + 0.00721216 prot_G01079 [chloroplast] + 0.0106338 prot_G01365 [chloroplast] + 0.0170967 prot_G01673 [chloroplast] + 0.0266649 prot_G01696 [chloroplast] + 0.0118793 prot_G01726 [chloroplast] + 0.0033811 prot_G01740 [chloroplast] + 0.0144323 prot_P56761 [chloroplast] + 0.00342562 prot_P56779 [chloroplast] + 0.00150243 prot_P56781 [chloroplast] + 0.0025454 prot_P56782 [chloroplast] + 0.00239724 prot_P56790 [chloroplast] + 0.00163125 prot_P60129 [chloroplast] + 0.00139477 prot_P61839 [chloroplast] + 0.00161446 prot_P62095 [chloroplast] + 0.00152104 prot_P62100 [chloroplast] + 0.00138054 prot_P62109 [chloroplast] + 0.00172321 prot_P62113 [chloroplast] => O2, oxygen [chloroplast] + 4 H+, proton [thylakoidLumen] + 2 Plastoquinol-9 [chloroplast]
   Genes: ATTanz_1_CG10040 and ATTanz_1_CG10590 and ATTanz_1_CG11160 and ATTanz_1_CG11250 and ATTanz_1_1G15490 and ATTanz_1_1G42390 and ATTanz_1_1G59910 and ATTanz_1_1G70640 and ATTanz_1_2G14190 and ATTanz_1_2G29960 and ATTanz_1_3G30260 and ATTanz_1_4G28350 and ATTanz_1_5G66040 and AtCg00070 and AtCg00080 and AtCg00220 and AtCg00270 and AtCg00300 and AtCg00550 and AtCg00560 and AtCg00570 and AtCg00580 and AtCg00690 and AtCg00700

4502. photosystem II, EC 1.10.3.9
   2 H2O, water [chloroplast] + 4 H+, proton [chloroplast] + 4 Photon [chloroplast] + 2 Plastoquinone-9 [chloroplast] + 0.00847227 prot_G00024 [chloroplast] + 0.00585607 prot_G00137 [chloroplast] + 0.00852701 prot_G00232 [chloroplast] + 0.0043989 prot_G00284 [chloroplast] + 0.00411388 prot_G00503 [chloroplast] + 0.00354605 prot_G00579 [chloroplast] + 0.00334461 prot_G00816 [chloroplast] + 0.00721216 prot_G01079 [chloroplast] + 0.0106338 prot_G01365 [chloroplast] + 0.0033811 prot_G01664 [chloroplast] + 0.0266649 prot_G01696 [chloroplast] + 0.0170967 prot_G01717 [chloroplast] + 0.0118793 prot_G01726 [chloroplast] + 0.0144323 prot_P56761 [chloroplast] + 0.00342562 prot_P56779 [chloroplast] + 0.00150243 prot_P56781 [chloroplast] + 0.0025454 prot_P56782 [chloroplast] + 0.00239724 prot_P56790 [chloroplast] + 0.00163125 prot_P60129 [chloroplast] + 0.00139477 prot_P61839 [chloroplast] + 0.00161446 prot_P62095 [chloroplast] + 0.00152104 prot_P62100 [chloroplast] + 0.00138054 prot_P62109 [chloroplast] + 0.00172321 prot_P62113 [chloroplast] => O2, oxygen [chloroplast] + 4 H+, proton [thylakoidLumen] + 2 Plastoquinol-9 [chloroplast]
   Genes: ATTanz_1_CG10040 and ATTanz_1_CG10590 and ATTanz_1_CG11150 and ATTanz_1_CG11260 and ATTanz_1_1G15490 and ATTanz_1_1G42390 and ATTanz_1_1G59910 and ATTanz_1_1G70640 and ATTanz_1_2G14190 and ATTanz_1_2G29960 and ATTanz_1_3G30260 and ATTanz_1_4G28350 and ATTanz_1_5G66040 and AtCg00070 and AtCg00080 and AtCg00220 and AtCg00270 and AtCg00300 and AtCg00550 and AtCg00560 and AtCg00570 and AtCg00580 and AtCg00690 and AtCg00700

4503. photosystem II, EC 1.10.3.9
   2 H2O, water [chloroplast] + 4 H+, proton [chloroplast] + 4 Photon [chloroplast] + 2 Plastoquinone-9 [chloroplast] + 0.00847227 prot_G00024 [chloroplast] + 0.00585607 prot_G00137 [chloroplast] + 0.00852701 prot_G00232 [chloroplast] + 0.0043989 prot_G00284 [chloroplast] + 0.00411388 prot_G00503 [chloroplast] + 0.00354605 prot_G00579 [chloroplast] + 0.00334461 prot_G00816 [chloroplast] + 0.00721216 prot_G01079 [chloroplast] + 0.0106338 prot_G01365 [chloroplast] + 0.0266649 prot_G01619 [chloroplast] + 0.0170967 prot_G01639 [chloroplast] + 0.0033811 prot_G01684 [chloroplast] + 0.0118793 prot_G01726 [chloroplast] + 0.0144323 prot_P56761 [chloroplast] + 0.00342562 prot_P56779 [chloroplast] + 0.00150243 prot_P56781 [chloroplast] + 0.0025454 prot_P56782 [chloroplast] + 0.00239724 prot_P56790 [chloroplast] + 0.00163125 prot_P60129 [chloroplast] + 0.00139477 prot_P61839 [chloroplast] + 0.00161446 prot_P62095 [chloroplast] + 0.00152104 prot_P62100 [chloroplast] + 0.00138054 prot_P62109 [chloroplast] + 0.00172321 prot_P62113 [chloroplast] => O2, oxygen [chloroplast] + 4 H+, proton [thylakoidLumen] + 2 Plastoquinol-9 [chloroplast]
   Genes: ATTanz_1_CG10040 and ATTanz_1_CG10500 and ATTanz_1_CG10930 and ATTanz_1_CG11570 and ATTanz_1_1G15490 and ATTanz_1_1G42390 and ATTanz_1_1G59910 and ATTanz_1_1G70640 and ATTanz_1_2G14190 and ATTanz_1_2G29960 and ATTanz_1_3G30260 and ATTanz_1_4G28350 and ATTanz_1_5G66040 and AtCg00070 and AtCg00080 and AtCg00220 and AtCg00270 and AtCg00300 and AtCg00550 and AtCg00560 and AtCg00570 and AtCg00580 and AtCg00690 and AtCg00700

4504. photosystem II, EC 1.10.3.9
   2 H2O, water [chloroplast] + 4 H+, proton [chloroplast] + 4 Photon [chloroplast] + 2 Plastoquinone-9 [chloroplast] + 0.00847227 prot_G00024 [chloroplast] + 0.00585607 prot_G00137 [chloroplast] + 0.00852701 prot_G00232 [chloroplast] + 0.0043989 prot_G00284 [chloroplast] + 0.00411388 prot_G00503 [chloroplast] + 0.00354605 prot_G00579 [chloroplast] + 0.00334461 prot_G00816 [chloroplast] + 0.00721216 prot_G01079 [chloroplast] + 0.0106338 prot_G01365 [chloroplast] + 0.0118793 prot_G01589 [chloroplast] + 0.0033811 prot_G01636 [chloroplast] + 0.0266649 prot_G01698 [chloroplast] + 0.0170967 prot_G01717 [chloroplast] + 0.0144323 prot_P56761 [chloroplast] + 0.00342562 prot_P56779 [chloroplast] + 0.00150243 prot_P56781 [chloroplast] + 0.0025454 prot_P56782 [chloroplast] + 0.00239724 prot_P56790 [chloroplast] + 0.00163125 prot_P60129 [chloroplast] + 0.00139477 prot_P61839 [chloroplast] + 0.00161446 prot_P62095 [chloroplast] + 0.00152104 prot_P62100 [chloroplast] + 0.00138054 prot_P62109 [chloroplast] + 0.00172321 prot_P62113 [chloroplast] => O2, oxygen [chloroplast] + 4 H+, proton [thylakoidLumen] + 2 Plastoquinol-9 [chloroplast]
   Genes: ATTanz_1_CG10300 and ATTanz_1_CG10540 and ATTanz_1_CG11040 and ATTanz_1_CG11150 and ATTanz_1_1G15490 and ATTanz_1_1G42390 and ATTanz_1_1G59910 and ATTanz_1_1G70640 and ATTanz_1_2G14190 and ATTanz_1_2G29960 and ATTanz_1_3G30260 and ATTanz_1_4G28350 and ATTanz_1_5G66040 and AtCg00070 and AtCg00080 and AtCg00220 and AtCg00270 and AtCg00300 and AtCg00550 and AtCg00560 and AtCg00570 and AtCg00580 and AtCg00690 and AtCg00700

4505. photosystem II, EC 1.10.3.9
   2 H2O, water [chloroplast] + 4 H+, proton [chloroplast] + 4 Photon [chloroplast] + 2 Plastoquinone-9 [chloroplast] + 0.00847227 prot_G00024 [chloroplast] + 0.00585607 prot_G00137 [chloroplast] + 0.00852701 prot_G00232 [chloroplast] + 0.0043989 prot_G00284 [chloroplast] + 0.00411388 prot_G00503 [chloroplast] + 0.00354605 prot_G00579 [chloroplast] + 0.00334461 prot_G00816 [chloroplast] + 0.00721216 prot_G01079 [chloroplast] + 0.0106338 prot_G01365 [chloroplast] + 0.0033811 prot_G01664 [chloroplast] + 0.0266649 prot_G01696 [chloroplast] + 0.0170967 prot_G01717 [chloroplast] + 0.0118793 prot_G01761 [chloroplast] + 0.0144323 prot_P56761 [chloroplast] + 0.00342562 prot_P56779 [chloroplast] + 0.00150243 prot_P56781 [chloroplast] + 0.0025454 prot_P56782 [chloroplast] + 0.00239724 prot_P56790 [chloroplast] + 0.00163125 prot_P60129 [chloroplast] + 0.00139477 prot_P61839 [chloroplast] + 0.00161446 prot_P62095 [chloroplast] + 0.00152104 prot_P62100 [chloroplast] + 0.00138054 prot_P62109 [chloroplast] + 0.00172321 prot_P62113 [chloroplast] => O2, oxygen [chloroplast] + 4 H+, proton [thylakoidLumen] + 2 Plastoquinol-9 [chloroplast]
   Genes: ATTanz_1_CG10590 and ATTanz_1_CG11150 and ATTanz_1_CG11260 and ATTanz_1_CG12230 and ATTanz_1_1G15490 and ATTanz_1_1G42390 and ATTanz_1_1G59910 and ATTanz_1_1G70640 and ATTanz_1_2G14190 and ATTanz_1_2G29960 and ATTanz_1_3G30260 and ATTanz_1_4G28350 and ATTanz_1_5G66040 and AtCg00070 and AtCg00080 and AtCg00220 and AtCg00270 and AtCg00300 and AtCg00550 and AtCg00560 and AtCg00570 and AtCg00580 and AtCg00690 and AtCg00700

4506. photosystem II, EC 1.10.3.9
   2 H2O, water [chloroplast] + 4 H+, proton [chloroplast] + 4 Photon [chloroplast] + 2 Plastoquinone-9 [chloroplast] + 0.00847227 prot_G00024 [chloroplast] + 0.00585607 prot_G00137 [chloroplast] + 0.00852701 prot_G00232 [chloroplast] + 0.0043989 prot_G00284 [chloroplast] + 0.00411388 prot_G00503 [chloroplast] + 0.00354605 prot_G00579 [chloroplast] + 0.00334461 prot_G00816 [chloroplast] + 0.00721216 prot_G01079 [chloroplast] + 0.0106338 prot_G01365 [chloroplast] + 0.0118793 prot_G01589 [chloroplast] + 0.0170967 prot_G01601 [chloroplast] + 0.0266649 prot_G01698 [chloroplast] + 0.0033811 prot_G01740 [chloroplast] + 0.0144323 prot_P56761 [chloroplast] + 0.00342562 prot_P56779 [chloroplast] + 0.00150243 prot_P56781 [chloroplast] + 0.0025454 prot_P56782 [chloroplast] + 0.00239724 prot_P56790 [chloroplast] + 0.00163125 prot_P60129 [chloroplast] + 0.00139477 prot_P61839 [chloroplast] + 0.00161446 prot_P62095 [chloroplast] + 0.00152104 prot_P62100 [chloroplast] + 0.00138054 prot_P62109 [chloroplast] + 0.00172321 prot_P62113 [chloroplast] => O2, oxygen [chloroplast] + 4 H+, proton [thylakoidLumen] + 2 Plastoquinol-9 [chloroplast]
   Genes: ATTanz_1_CG10300 and ATTanz_1_CG10540 and ATTanz_1_CG11030 and ATTanz_1_CG11160 and ATTanz_1_1G15490 and ATTanz_1_1G42390 and ATTanz_1_1G59910 and ATTanz_1_1G70640 and ATTanz_1_2G14190 and ATTanz_1_2G29960 and ATTanz_1_3G30260 and ATTanz_1_4G28350 and ATTanz_1_5G66040 and AtCg00070 and AtCg00080 and AtCg00220 and AtCg00270 and AtCg00300 and AtCg00550 and AtCg00560 and AtCg00570 and AtCg00580 and AtCg00690 and AtCg00700

4507. photosystem II, EC 1.10.3.9
   2 H2O, water [chloroplast] + 4 H+, proton [chloroplast] + 4 Photon [chloroplast] + 2 Plastoquinone-9 [chloroplast] + 0.00847227 prot_G00024 [chloroplast] + 0.00585607 prot_G00137 [chloroplast] + 0.00852701 prot_G00232 [chloroplast] + 0.0043989 prot_G00284 [chloroplast] + 0.00411388 prot_G00503 [chloroplast] + 0.00354605 prot_G00579 [chloroplast] + 0.00334461 prot_G00816 [chloroplast] + 0.00721216 prot_G01079 [chloroplast] + 0.0106338 prot_G01365 [chloroplast] + 0.0033811 prot_G01568 [chloroplast] + 0.0118793 prot_G01589 [chloroplast] + 0.0170967 prot_G01673 [chloroplast] + 0.0266649 prot_G01698 [chloroplast] + 0.0144323 prot_P56761 [chloroplast] + 0.00342562 prot_P56779 [chloroplast] + 0.00150243 prot_P56781 [chloroplast] + 0.0025454 prot_P56782 [chloroplast] + 0.00239724 prot_P56790 [chloroplast] + 0.00163125 prot_P60129 [chloroplast] + 0.00139477 prot_P61839 [chloroplast] + 0.00161446 prot_P62095 [chloroplast] + 0.00152104 prot_P62100 [chloroplast] + 0.00138054 prot_P62109 [chloroplast] + 0.00172321 prot_P62113 [chloroplast] => O2, oxygen [chloroplast] + 4 H+, proton [thylakoidLumen] + 2 Plastoquinol-9 [chloroplast]
   Genes: ATTanz_1_CG10300 and ATTanz_1_CG10540 and ATTanz_1_CG10940 and ATTanz_1_CG11250 and ATTanz_1_1G15490 and ATTanz_1_1G42390 and ATTanz_1_1G59910 and ATTanz_1_1G70640 and ATTanz_1_2G14190 and ATTanz_1_2G29960 and ATTanz_1_3G30260 and ATTanz_1_4G28350 and ATTanz_1_5G66040 and AtCg00070 and AtCg00080 and AtCg00220 and AtCg00270 and AtCg00300 and AtCg00550 and AtCg00560 and AtCg00570 and AtCg00580 and AtCg00690 and AtCg00700

4508. photosystem II, EC 1.10.3.9
   2 H2O, water [chloroplast] + 4 H+, proton [chloroplast] + 4 Photon [chloroplast] + 2 Plastoquinone-9 [chloroplast] + 0.00847227 prot_G00024 [chloroplast] + 0.00585607 prot_G00137 [chloroplast] + 0.00852701 prot_G00232 [chloroplast] + 0.0043989 prot_G00284 [chloroplast] + 0.00411388 prot_G00503 [chloroplast] + 0.00354605 prot_G00579 [chloroplast] + 0.00334461 prot_G00816 [chloroplast] + 0.00721216 prot_G01079 [chloroplast] + 0.0106338 prot_G01365 [chloroplast] + 0.0118793 prot_G01589 [chloroplast] + 0.0170967 prot_G01639 [chloroplast] + 0.0033811 prot_G01664 [chloroplast] + 0.0266649 prot_G01698 [chloroplast] + 0.0144323 prot_P56761 [chloroplast] + 0.00342562 prot_P56779 [chloroplast] + 0.00150243 prot_P56781 [chloroplast] + 0.0025454 prot_P56782 [chloroplast] + 0.00239724 prot_P56790 [chloroplast] + 0.00163125 prot_P60129 [chloroplast] + 0.00139477 prot_P61839 [chloroplast] + 0.00161446 prot_P62095 [chloroplast] + 0.00152104 prot_P62100 [chloroplast] + 0.00138054 prot_P62109 [chloroplast] + 0.00172321 prot_P62113 [chloroplast] => O2, oxygen [chloroplast] + 4 H+, proton [thylakoidLumen] + 2 Plastoquinol-9 [chloroplast]
   Genes: ATTanz_1_CG10300 and ATTanz_1_CG10540 and ATTanz_1_CG10930 and ATTanz_1_CG11260 and ATTanz_1_1G15490 and ATTanz_1_1G42390 and ATTanz_1_1G59910 and ATTanz_1_1G70640 and ATTanz_1_2G14190 and ATTanz_1_2G29960 and ATTanz_1_3G30260 and ATTanz_1_4G28350 and ATTanz_1_5G66040 and AtCg00070 and AtCg00080 and AtCg00220 and AtCg00270 and AtCg00300 and AtCg00550 and AtCg00560 and AtCg00570 and AtCg00580 and AtCg00690 and AtCg00700

4509. photosystem II, EC 1.10.3.9
   2 H2O, water [chloroplast] + 4 H+, proton [chloroplast] + 4 Photon [chloroplast] + 2 Plastoquinone-9 [chloroplast] + 0.00847227 prot_G00024 [chloroplast] + 0.00585607 prot_G00137 [chloroplast] + 0.00852701 prot_G00232 [chloroplast] + 0.0043989 prot_G00284 [chloroplast] + 0.00411388 prot_G00503 [chloroplast] + 0.00354605 prot_G00579 [chloroplast] + 0.00334461 prot_G00816 [chloroplast] + 0.00721216 prot_G01079 [chloroplast] + 0.0106338 prot_G01365 [chloroplast] + 0.0162694 prot_G01576 [chloroplast] + 0.0118793 prot_G01589 [chloroplast] + 0.0266649 prot_G01698 [chloroplast] + 0.0033811 prot_G01722 [chloroplast] + 0.0144323 prot_P56761 [chloroplast] + 0.00342562 prot_P56779 [chloroplast] + 0.00150243 prot_P56781 [chloroplast] + 0.0025454 prot_P56782 [chloroplast] + 0.00239724 prot_P56790 [chloroplast] + 0.00163125 prot_P60129 [chloroplast] + 0.00139477 prot_P61839 [chloroplast] + 0.00161446 prot_P62095 [chloroplast] + 0.00152104 prot_P62100 [chloroplast] + 0.00138054 prot_P62109 [chloroplast] + 0.00172321 prot_P62113 [chloroplast] => O2, oxygen [chloroplast] + 4 H+, proton [thylakoidLumen] + 2 Plastoquinol-9 [chloroplast]
   Genes: ATTanz_1_CG10300 and ATTanz_1_CG10540 and ATTanz_1_CG10730 and ATTanz_1_CG11460 and ATTanz_1_1G15490 and ATTanz_1_1G42390 and ATTanz_1_1G59910 and ATTanz_1_1G70640 and ATTanz_1_2G14190 and ATTanz_1_2G29960 and ATTanz_1_3G30260 and ATTanz_1_4G28350 and ATTanz_1_5G66040 and AtCg00070 and AtCg00080 and AtCg00220 and AtCg00270 and AtCg00300 and AtCg00550 and AtCg00560 and AtCg00570 and AtCg00580 and AtCg00690 and AtCg00700

4510. photosystem II, EC 1.10.3.9
   2 H2O, water [chloroplast] + 4 H+, proton [chloroplast] + 4 Photon [chloroplast] + 2 Plastoquinone-9 [chloroplast] + 0.00847227 prot_G00024 [chloroplast] + 0.00585607 prot_G00137 [chloroplast] + 0.00852701 prot_G00232 [chloroplast] + 0.0043989 prot_G00284 [chloroplast] + 0.00411388 prot_G00503 [chloroplast] + 0.00354605 prot_G00579 [chloroplast] + 0.00334461 prot_G00816 [chloroplast] + 0.00721216 prot_G01079 [chloroplast] + 0.0106338 prot_G01365 [chloroplast] + 0.0162694 prot_G01576 [chloroplast] + 0.0118793 prot_G01589 [chloroplast] + 0.0033811 prot_G01684 [chloroplast] + 0.014829 prot_G01779 [chloroplast] + 0.0144323 prot_P56761 [chloroplast] + 0.00342562 prot_P56779 [chloroplast] + 0.00150243 prot_P56781 [chloroplast] + 0.0025454 prot_P56782 [chloroplast] + 0.00239724 prot_P56790 [chloroplast] + 0.00163125 prot_P60129 [chloroplast] + 0.00139477 prot_P61839 [chloroplast] + 0.00161446 prot_P62095 [chloroplast] + 0.00152104 prot_P62100 [chloroplast] + 0.00138054 prot_P62109 [chloroplast] + 0.00172321 prot_P62113 [chloroplast] => O2, oxygen [chloroplast] + 4 H+, proton [thylakoidLumen] + 2 Plastoquinol-9 [chloroplast]
   Genes: ATTanz_1_CG10300 and ATTanz_1_CG10430 and ATTanz_1_CG10730 and ATTanz_1_CG11570 and ATTanz_1_1G15490 and ATTanz_1_1G42390 and ATTanz_1_1G59910 and ATTanz_1_1G70640 and ATTanz_1_2G14190 and ATTanz_1_2G29960 and ATTanz_1_3G30260 and ATTanz_1_4G28350 and ATTanz_1_5G66040 and AtCg00070 and AtCg00080 and AtCg00220 and AtCg00270 and AtCg00300 and AtCg00550 and AtCg00560 and AtCg00570 and AtCg00580 and AtCg00690 and AtCg00700

4511. photosystem II, EC 1.10.3.9
   2 H2O, water [chloroplast] + 4 H+, proton [chloroplast] + 4 Photon [chloroplast] + 2 Plastoquinone-9 [chloroplast] + 0.00847227 prot_G00024 [chloroplast] + 0.00585607 prot_G00137 [chloroplast] + 0.00852701 prot_G00232 [chloroplast] + 0.0043989 prot_G00284 [chloroplast] + 0.00411388 prot_G00503 [chloroplast] + 0.00354605 prot_G00579 [chloroplast] + 0.00334461 prot_G00816 [chloroplast] + 0.00721216 prot_G01079 [chloroplast] + 0.0106338 prot_G01365 [chloroplast] + 0.0162694 prot_G01576 [chloroplast] + 0.0033811 prot_G01684 [chloroplast] + 0.0266649 prot_G01698 [chloroplast] + 0.0118793 prot_G01706 [chloroplast] + 0.0144323 prot_P56761 [chloroplast] + 0.00342562 prot_P56779 [chloroplast] + 0.00150243 prot_P56781 [chloroplast] + 0.0025454 prot_P56782 [chloroplast] + 0.00239724 prot_P56790 [chloroplast] + 0.00163125 prot_P60129 [chloroplast] + 0.00139477 prot_P61839 [chloroplast] + 0.00161446 prot_P62095 [chloroplast] + 0.00152104 prot_P62100 [chloroplast] + 0.00138054 prot_P62109 [chloroplast] + 0.00172321 prot_P62113 [chloroplast] => O2, oxygen [chloroplast] + 4 H+, proton [thylakoidLumen] + 2 Plastoquinol-9 [chloroplast]
   Genes: ATTanz_1_CG10190 and ATTanz_1_CG10540 and ATTanz_1_CG10730 and ATTanz_1_CG11570 and ATTanz_1_1G15490 and ATTanz_1_1G42390 and ATTanz_1_1G59910 and ATTanz_1_1G70640 and ATTanz_1_2G14190 and ATTanz_1_2G29960 and ATTanz_1_3G30260 and ATTanz_1_4G28350 and ATTanz_1_5G66040 and AtCg00070 and AtCg00080 and AtCg00220 and AtCg00270 and AtCg00300 and AtCg00550 and AtCg00560 and AtCg00570 and AtCg00580 and AtCg00690 and AtCg00700

4512. photosystem II, EC 1.10.3.9
   2 H2O, water [chloroplast] + 4 H+, proton [chloroplast] + 4 Photon [chloroplast] + 2 Plastoquinone-9 [chloroplast] + 0.00847227 prot_G00024 [chloroplast] + 0.00585607 prot_G00137 [chloroplast] + 0.00852701 prot_G00232 [chloroplast] + 0.0043989 prot_G00284 [chloroplast] + 0.00411388 prot_G00503 [chloroplast] + 0.00354605 prot_G00579 [chloroplast] + 0.00334461 prot_G00816 [chloroplast] + 0.00721216 prot_G01079 [chloroplast] + 0.0106338 prot_G01365 [chloroplast] + 0.0170967 prot_G01673 [chloroplast] + 0.0118793 prot_G01706 [chloroplast] + 0.0033811 prot_G01740 [chloroplast] + 0.014829 prot_G01779 [chloroplast] + 0.0144323 prot_P56761 [chloroplast] + 0.00342562 prot_P56779 [chloroplast] + 0.00150243 prot_P56781 [chloroplast] + 0.0025454 prot_P56782 [chloroplast] + 0.00239724 prot_P56790 [chloroplast] + 0.00163125 prot_P60129 [chloroplast] + 0.00139477 prot_P61839 [chloroplast] + 0.00161446 prot_P62095 [chloroplast] + 0.00152104 prot_P62100 [chloroplast] + 0.00138054 prot_P62109 [chloroplast] + 0.00172321 prot_P62113 [chloroplast] => O2, oxygen [chloroplast] + 4 H+, proton [thylakoidLumen] + 2 Plastoquinol-9 [chloroplast]
   Genes: ATTanz_1_CG10190 and ATTanz_1_CG10430 and ATTanz_1_CG11160 and ATTanz_1_CG11250 and ATTanz_1_1G15490 and ATTanz_1_1G42390 and ATTanz_1_1G59910 and ATTanz_1_1G70640 and ATTanz_1_2G14190 and ATTanz_1_2G29960 and ATTanz_1_3G30260 and ATTanz_1_4G28350 and ATTanz_1_5G66040 and AtCg00070 and AtCg00080 and AtCg00220 and AtCg00270 and AtCg00300 and AtCg00550 and AtCg00560 and AtCg00570 and AtCg00580 and AtCg00690 and AtCg00700

4513. photosystem II, EC 1.10.3.9
   2 H2O, water [chloroplast] + 4 H+, proton [chloroplast] + 4 Photon [chloroplast] + 2 Plastoquinone-9 [chloroplast] + 0.00847227 prot_G00024 [chloroplast] + 0.00585607 prot_G00137 [chloroplast] + 0.00852701 prot_G00232 [chloroplast] + 0.0043989 prot_G00284 [chloroplast] + 0.00411388 prot_G00503 [chloroplast] + 0.00354605 prot_G00579 [chloroplast] + 0.00334461 prot_G00816 [chloroplast] + 0.00721216 prot_G01079 [chloroplast] + 0.0106338 prot_G01365 [chloroplast] + 0.0033811 prot_G01664 [chloroplast] + 0.0118793 prot_G01706 [chloroplast] + 0.0170967 prot_G01717 [chloroplast] + 0.014829 prot_G01779 [chloroplast] + 0.0144323 prot_P56761 [chloroplast] + 0.00342562 prot_P56779 [chloroplast] + 0.00150243 prot_P56781 [chloroplast] + 0.0025454 prot_P56782 [chloroplast] + 0.00239724 prot_P56790 [chloroplast] + 0.00163125 prot_P60129 [chloroplast] + 0.00139477 prot_P61839 [chloroplast] + 0.00161446 prot_P62095 [chloroplast] + 0.00152104 prot_P62100 [chloroplast] + 0.00138054 prot_P62109 [chloroplast] + 0.00172321 prot_P62113 [chloroplast] => O2, oxygen [chloroplast] + 4 H+, proton [thylakoidLumen] + 2 Plastoquinol-9 [chloroplast]
   Genes: ATTanz_1_CG10190 and ATTanz_1_CG10430 and ATTanz_1_CG11150 and ATTanz_1_CG11260 and ATTanz_1_1G15490 and ATTanz_1_1G42390 and ATTanz_1_1G59910 and ATTanz_1_1G70640 and ATTanz_1_2G14190 and ATTanz_1_2G29960 and ATTanz_1_3G30260 and ATTanz_1_4G28350 and ATTanz_1_5G66040 and AtCg00070 and AtCg00080 and AtCg00220 and AtCg00270 and AtCg00300 and AtCg00550 and AtCg00560 and AtCg00570 and AtCg00580 and AtCg00690 and AtCg00700

4514. photosystem II, EC 1.10.3.9
   2 H2O, water [chloroplast] + 4 H+, proton [chloroplast] + 4 Photon [chloroplast] + 2 Plastoquinone-9 [chloroplast] + 0.00847227 prot_G00024 [chloroplast] + 0.00585607 prot_G00137 [chloroplast] + 0.00852701 prot_G00232 [chloroplast] + 0.0043989 prot_G00284 [chloroplast] + 0.00411388 prot_G00503 [chloroplast] + 0.00354605 prot_G00579 [chloroplast] + 0.00334461 prot_G00816 [chloroplast] + 0.00721216 prot_G01079 [chloroplast] + 0.0106338 prot_G01365 [chloroplast] + 0.0118793 prot_G01575 [chloroplast] + 0.0033811 prot_G01636 [chloroplast] + 0.0170967 prot_G01731 [chloroplast] + 0.014829 prot_G01779 [chloroplast] + 0.0144323 prot_P56761 [chloroplast] + 0.00342562 prot_P56779 [chloroplast] + 0.00150243 prot_P56781 [chloroplast] + 0.0025454 prot_P56782 [chloroplast] + 0.00239724 prot_P56790 [chloroplast] + 0.00163125 prot_P60129 [chloroplast] + 0.00139477 prot_P61839 [chloroplast] + 0.00161446 prot_P62095 [chloroplast] + 0.00152104 prot_P62100 [chloroplast] + 0.00138054 prot_P62109 [chloroplast] + 0.00172321 prot_P62113 [chloroplast] => O2, oxygen [chloroplast] + 4 H+, proton [thylakoidLumen] + 2 Plastoquinol-9 [chloroplast]
   Genes: ATTanz_1_CG10110 and ATTanz_1_CG10430 and ATTanz_1_CG11040 and ATTanz_1_CG11450 and ATTanz_1_1G15490 and ATTanz_1_1G42390 and ATTanz_1_1G59910 and ATTanz_1_1G70640 and ATTanz_1_2G14190 and ATTanz_1_2G29960 and ATTanz_1_3G30260 and ATTanz_1_4G28350 and ATTanz_1_5G66040 and AtCg00070 and AtCg00080 and AtCg00220 and AtCg00270 and AtCg00300 and AtCg00550 and AtCg00560 and AtCg00570 and AtCg00580 and AtCg00690 and AtCg00700

4515. photosystem II, EC 1.10.3.9
   2 H2O, water [chloroplast] + 4 H+, proton [chloroplast] + 4 Photon [chloroplast] + 2 Plastoquinone-9 [chloroplast] + 0.00847227 prot_G00024 [chloroplast] + 0.00585607 prot_G00137 [chloroplast] + 0.00852701 prot_G00232 [chloroplast] + 0.0043989 prot_G00284 [chloroplast] + 0.00411388 prot_G00503 [chloroplast] + 0.00354605 prot_G00579 [chloroplast] + 0.00334461 prot_G00816 [chloroplast] + 0.00721216 prot_G01079 [chloroplast] + 0.0106338 prot_G01365 [chloroplast] + 0.0118793 prot_G01575 [chloroplast] + 0.0170967 prot_G01601 [chloroplast] + 0.0033811 prot_G01722 [chloroplast] + 0.014829 prot_G01779 [chloroplast] + 0.0144323 prot_P56761 [chloroplast] + 0.00342562 prot_P56779 [chloroplast] + 0.00150243 prot_P56781 [chloroplast] + 0.0025454 prot_P56782 [chloroplast] + 0.00239724 prot_P56790 [chloroplast] + 0.00163125 prot_P60129 [chloroplast] + 0.00139477 prot_P61839 [chloroplast] + 0.00161446 prot_P62095 [chloroplast] + 0.00152104 prot_P62100 [chloroplast] + 0.00138054 prot_P62109 [chloroplast] + 0.00172321 prot_P62113 [chloroplast] => O2, oxygen [chloroplast] + 4 H+, proton [thylakoidLumen] + 2 Plastoquinol-9 [chloroplast]
   Genes: ATTanz_1_CG10110 and ATTanz_1_CG10430 and ATTanz_1_CG11030 and ATTanz_1_CG11460 and ATTanz_1_1G15490 and ATTanz_1_1G42390 and ATTanz_1_1G59910 and ATTanz_1_1G70640 and ATTanz_1_2G14190 and ATTanz_1_2G29960 and ATTanz_1_3G30260 and ATTanz_1_4G28350 and ATTanz_1_5G66040 and AtCg00070 and AtCg00080 and AtCg00220 and AtCg00270 and AtCg00300 and AtCg00550 and AtCg00560 and AtCg00570 and AtCg00580 and AtCg00690 and AtCg00700

4516. photosystem II, EC 1.10.3.9
   2 H2O, water [chloroplast] + 4 H+, proton [chloroplast] + 4 Photon [chloroplast] + 2 Plastoquinone-9 [chloroplast] + 0.00847227 prot_G00024 [chloroplast] + 0.00585607 prot_G00137 [chloroplast] + 0.00852701 prot_G00232 [chloroplast] + 0.0043989 prot_G00284 [chloroplast] + 0.00411388 prot_G00503 [chloroplast] + 0.00354605 prot_G00579 [chloroplast] + 0.00334461 prot_G00816 [chloroplast] + 0.00721216 prot_G01079 [chloroplast] + 0.0106338 prot_G01365 [chloroplast] + 0.0266649 prot_G01619 [chloroplast] + 0.0170967 prot_G01639 [chloroplast] + 0.0033811 prot_G01684 [chloroplast] + 0.0118793 prot_G01761 [chloroplast] + 0.0144323 prot_P56761 [chloroplast] + 0.00342562 prot_P56779 [chloroplast] + 0.00150243 prot_P56781 [chloroplast] + 0.0025454 prot_P56782 [chloroplast] + 0.00239724 prot_P56790 [chloroplast] + 0.00163125 prot_P60129 [chloroplast] + 0.00139477 prot_P61839 [chloroplast] + 0.00161446 prot_P62095 [chloroplast] + 0.00152104 prot_P62100 [chloroplast] + 0.00138054 prot_P62109 [chloroplast] + 0.00172321 prot_P62113 [chloroplast] => O2, oxygen [chloroplast] + 4 H+, proton [thylakoidLumen] + 2 Plastoquinol-9 [chloroplast]
   Genes: ATTanz_1_CG10500 and ATTanz_1_CG10930 and ATTanz_1_CG11570 and ATTanz_1_CG12230 and ATTanz_1_1G15490 and ATTanz_1_1G42390 and ATTanz_1_1G59910 and ATTanz_1_1G70640 and ATTanz_1_2G14190 and ATTanz_1_2G29960 and ATTanz_1_3G30260 and ATTanz_1_4G28350 and ATTanz_1_5G66040 and AtCg00070 and AtCg00080 and AtCg00220 and AtCg00270 and AtCg00300 and AtCg00550 and AtCg00560 and AtCg00570 and AtCg00580 and AtCg00690 and AtCg00700

4517. photosystem II, EC 1.10.3.9
   2 H2O, water [chloroplast] + 4 H+, proton [chloroplast] + 4 Photon [chloroplast] + 2 Plastoquinone-9 [chloroplast] + 0.00847227 prot_G00024 [chloroplast] + 0.00585607 prot_G00137 [chloroplast] + 0.00852701 prot_G00232 [chloroplast] + 0.0043989 prot_G00284 [chloroplast] + 0.00411388 prot_G00503 [chloroplast] + 0.00354605 prot_G00579 [chloroplast] + 0.00334461 prot_G00816 [chloroplast] + 0.00721216 prot_G01079 [chloroplast] + 0.0106338 prot_G01365 [chloroplast] + 0.0266649 prot_G01619 [chloroplast] + 0.0033811 prot_G01636 [chloroplast] + 0.0118793 prot_G01726 [chloroplast] + 0.0170967 prot_G01731 [chloroplast] + 0.0144323 prot_P56761 [chloroplast] + 0.00342562 prot_P56779 [chloroplast] + 0.00150243 prot_P56781 [chloroplast] + 0.0025454 prot_P56782 [chloroplast] + 0.00239724 prot_P56790 [chloroplast] + 0.00163125 prot_P60129 [chloroplast] + 0.00139477 prot_P61839 [chloroplast] + 0.00161446 prot_P62095 [chloroplast] + 0.00152104 prot_P62100 [chloroplast] + 0.00138054 prot_P62109 [chloroplast] + 0.00172321 prot_P62113 [chloroplast] => O2, oxygen [chloroplast] + 4 H+, proton [thylakoidLumen] + 2 Plastoquinol-9 [chloroplast]
   Genes: ATTanz_1_CG10040 and ATTanz_1_CG10500 and ATTanz_1_CG11040 and ATTanz_1_CG11450 and ATTanz_1_1G15490 and ATTanz_1_1G42390 and ATTanz_1_1G59910 and ATTanz_1_1G70640 and ATTanz_1_2G14190 and ATTanz_1_2G29960 and ATTanz_1_3G30260 and ATTanz_1_4G28350 and ATTanz_1_5G66040 and AtCg00070 and AtCg00080 and AtCg00220 and AtCg00270 and AtCg00300 and AtCg00550 and AtCg00560 and AtCg00570 and AtCg00580 and AtCg00690 and AtCg00700

4518. photosystem II, EC 1.10.3.9
   2 H2O, water [chloroplast] + 4 H+, proton [chloroplast] + 4 Photon [chloroplast] + 2 Plastoquinone-9 [chloroplast] + 0.00847227 prot_G00024 [chloroplast] + 0.00585607 prot_G00137 [chloroplast] + 0.00852701 prot_G00232 [chloroplast] + 0.0043989 prot_G00284 [chloroplast] + 0.00411388 prot_G00503 [chloroplast] + 0.00354605 prot_G00579 [chloroplast] + 0.00334461 prot_G00816 [chloroplast] + 0.00721216 prot_G01079 [chloroplast] + 0.0106338 prot_G01365 [chloroplast] + 0.0170967 prot_G01601 [chloroplast] + 0.0266649 prot_G01619 [chloroplast] + 0.0033811 prot_G01722 [chloroplast] + 0.0118793 prot_G01726 [chloroplast] + 0.0144323 prot_P56761 [chloroplast] + 0.00342562 prot_P56779 [chloroplast] + 0.00150243 prot_P56781 [chloroplast] + 0.0025454 prot_P56782 [chloroplast] + 0.00239724 prot_P56790 [chloroplast] + 0.00163125 prot_P60129 [chloroplast] + 0.00139477 prot_P61839 [chloroplast] + 0.00161446 prot_P62095 [chloroplast] + 0.00152104 prot_P62100 [chloroplast] + 0.00138054 prot_P62109 [chloroplast] + 0.00172321 prot_P62113 [chloroplast] => O2, oxygen [chloroplast] + 4 H+, proton [thylakoidLumen] + 2 Plastoquinol-9 [chloroplast]
   Genes: ATTanz_1_CG10040 and ATTanz_1_CG10500 and ATTanz_1_CG11030 and ATTanz_1_CG11460 and ATTanz_1_1G15490 and ATTanz_1_1G42390 and ATTanz_1_1G59910 and ATTanz_1_1G70640 and ATTanz_1_2G14190 and ATTanz_1_2G29960 and ATTanz_1_3G30260 and ATTanz_1_4G28350 and ATTanz_1_5G66040 and AtCg00070 and AtCg00080 and AtCg00220 and AtCg00270 and AtCg00300 and AtCg00550 and AtCg00560 and AtCg00570 and AtCg00580 and AtCg00690 and AtCg00700

4519. photosystem II, EC 1.10.3.9
   2 H2O, water [chloroplast] + 4 H+, proton [chloroplast] + 4 Photon [chloroplast] + 2 Plastoquinone-9 [chloroplast] + 0.00847227 prot_G00024 [chloroplast] + 0.00585607 prot_G00137 [chloroplast] + 0.00852701 prot_G00232 [chloroplast] + 0.0043989 prot_G00284 [chloroplast] + 0.00411388 prot_G00503 [chloroplast] + 0.00354605 prot_G00579 [chloroplast] + 0.00334461 prot_G00816 [chloroplast] + 0.00721216 prot_G01079 [chloroplast] + 0.0106338 prot_G01365 [chloroplast] + 0.0106965 prot_G01588 [chloroplast] + 0.0170967 prot_G01601 [chloroplast] + 0.0033811 prot_G01636 [chloroplast] + 0.0266649 prot_G01696 [chloroplast] + 0.0144323 prot_P56761 [chloroplast] + 0.00342562 prot_P56779 [chloroplast] + 0.00150243 prot_P56781 [chloroplast] + 0.0025454 prot_P56782 [chloroplast] + 0.00239724 prot_P56790 [chloroplast] + 0.00163125 prot_P60129 [chloroplast] + 0.00139477 prot_P61839 [chloroplast] + 0.00161446 prot_P62095 [chloroplast] + 0.00152104 prot_P62100 [chloroplast] + 0.00138054 prot_P62109 [chloroplast] + 0.00172321 prot_P62113 [chloroplast] => O2, oxygen [chloroplast] + 4 H+, proton [thylakoidLumen] + 2 Plastoquinol-9 [chloroplast]
   Genes: ATTanz_1_CG10360 and ATTanz_1_CG10590 and ATTanz_1_CG11030 and ATTanz_1_CG11040 and ATTanz_1_1G15490 and ATTanz_1_1G42390 and ATTanz_1_1G59910 and ATTanz_1_1G70640 and ATTanz_1_2G14190 and ATTanz_1_2G29960 and ATTanz_1_3G30260 and ATTanz_1_4G28350 and ATTanz_1_5G66040 and AtCg00070 and AtCg00080 and AtCg00220 and AtCg00270 and AtCg00300 and AtCg00550 and AtCg00560 and AtCg00570 and AtCg00580 and AtCg00690 and AtCg00700